Pathway: Aminoacyl-tRNA biosynthesis - Aeromonas hydrophila AL06-06
KEGG pathway ahh00970
Organism: Aeromonas hydrophila AL06-06 (Prokaryotes > Bacteria > other Gammaproteobacteria > Aeromonas)
Derived from the reference map by orthology, which does not show that the pathway is active here.
Only part of this genome's gene assignments is listed here.
Class: Genetic Information Processing > Translation

Reactions
L-Tyrosine => L-Tyrosyl-tRNA(Tyr). ATP + L-Tyrosine + tRNA(Tyr) <=> AMP + Diphosphate + L-Tyrosyl-tRNA(Tyr) (R02918, EC 6.1.1.1). Catalysed by tyrosyl-tRNA synthetase: RY45_03345, RY45_16075.
L-Alanine => L-Alanyl-tRNA. ATP + L-Alanine + tRNA(Ala) <=> AMP + Diphosphate + L-Alanyl-tRNA (R03038, EC 6.1.1.7). Catalysed by alanyl-tRNA synthetase: RY45_04005, RY45_19225.
L-Arginine => L-Arginyl-tRNA(Arg). ATP + L-Arginine + tRNA(Arg) <=> AMP + Diphosphate + L-Arginyl-tRNA(Arg) (R03646, EC 6.1.1.19). Catalysed by arginyl-tRNA synthetase: RY45_21440.
L-Asparagine => L-Asparaginyl-tRNA(Asn). ATP + L-Asparagine + tRNA(Asn) <=> AMP + Diphosphate + L-Asparaginyl-tRNA(Asn) (R03648, EC 6.1.1.22). Catalysed by asparaginyl-tRNA synthetase: RY45_08095.
L-Cysteine => L-Cysteinyl-tRNA(Cys). ATP + L-Cysteine + tRNA(Cys) <=> AMP + Diphosphate + L-Cysteinyl-tRNA(Cys) (R03650, EC 6.1.1.16). Catalysed by cysteinyl-tRNA synthetase: cysS (RY45_14480).
L-Glutamine => Glutaminyl-tRNA. ATP + L-Glutamine + tRNA(Gln) <=> AMP + Diphosphate + Glutaminyl-tRNA (R03652, EC 6.1.1.18). Catalysed by glutaminyl-tRNA synthetase: RY45_08315.
Glycine => Glycyl-tRNA(Gly). ATP + Glycine + tRNA(Gly) <=> AMP + Diphosphate + Glycyl-tRNA(Gly) (R03654, EC 6.1.1.14). Catalysed by glycyl-tRNA synthetase alpha chain: RY45_00930; glycyl-tRNA synthetase beta chain: RY45_00925.
L-Histidine => L-Histidyl-tRNA(His). ATP + L-Histidine + tRNA(His) <=> AMP + Diphosphate + L-Histidyl-tRNA(His) (R03655, EC 6.1.1.21). Catalysed by histidyl-tRNA synthetase: RY45_09595.
L-Isoleucine => L-Isoleucyl-tRNA(Ile). ATP + L-Isoleucine + tRNA(Ile) <=> AMP + Diphosphate + L-Isoleucyl-tRNA(Ile) (R03656, EC 6.1.1.5). Catalysed by isoleucyl-tRNA synthetase: ileS (RY45_03870).
L-Leucine => L-Leucyl-tRNA. ATP + L-Leucine + tRNA(Leu) <=> AMP + Diphosphate + L-Leucyl-tRNA (R03657, EC 6.1.1.4). Catalysed by leucyl-tRNA synthetase: leuS (RY45_16740).
L-Lysine => L-Lysyl-tRNA. ATP + L-Lysine + tRNA(Lys) <=> AMP + Diphosphate + L-Lysyl-tRNA (R03658, EC 6.1.1.6). Catalysed by lysyl-tRNA synthetase, class II: lysS (RY45_17360).
L-Methionine => L-Methionyl-tRNA. ATP + L-Methionine + tRNA(Met) <=> AMP + Diphosphate + L-Methionyl-tRNA (R03659, EC 6.1.1.10). Catalysed by methionyl-tRNA synthetase: metG (RY45_11690).
L-Methionyl-tRNA + 10-Formyltetrahydrofolate <=> Tetrahydrofolate + N-Formylmethionyl-tRNA (R03940, EC 2.1.2.9). Catalysed by methionyl-tRNA formyltransferase: fmt (RY45_01565).
L-Phenylalanine => L-Phenylalanyl-tRNA(Phe). ATP + L-Phenylalanine + tRNA(Phe) <=> AMP + Diphosphate + L-Phenylalanyl-tRNA(Phe) (R03660, EC 6.1.1.20). Catalysed by phenylalanyl-tRNA synthetase alpha chain: RY45_11250; phenylalanyl-tRNA synthetase beta chain: pheT (RY45_11255).
L-Proline => L-Prolyl-tRNA(Pro). ATP + L-Proline + tRNA(Pro) <=> AMP + Diphosphate + L-Prolyl-tRNA(Pro) (R03661, EC 6.1.1.15). Catalysed by prolyl-tRNA synthetase: RY45_18695.
L-Serine => L-Seryl-tRNA(Ser). ATP + L-Serine + tRNA(Ser) <=> AMP + Diphosphate + L-Seryl-tRNA(Ser) (R03662, EC 6.1.1.11). Catalysed by seryl-tRNA synthetase: RY45_10045.
L-Threonine => L-Threonyl-tRNA(Thr). ATP + L-Threonine + tRNA(Thr) <=> AMP + Diphosphate + L-Threonyl-tRNA(Thr) (R03663, EC 6.1.1.3). Catalysed by threonyl-tRNA synthetase: thrS (RY45_11230).
L-Tryptophan => L-Tryptophanyl-tRNA(Trp). ATP + L-Tryptophan + tRNA(Trp) <=> AMP + Diphosphate + L-Tryptophanyl-tRNA(Trp) (R03664, EC 6.1.1.2). Catalysed by tryptophanyl-tRNA synthetase: RY45_00240, RY45_16420.
L-Valine => L-Valyl-tRNA(Val). ATP + L-Valine + tRNA(Val) <=> AMP + Diphosphate + L-Valyl-tRNA(Val) (R03665, EC 6.1.1.9). Catalysed by valyl-tRNA synthetase: RY45_19165.
L-Aspartate => L-Aspartyl-tRNA(Asp). tRNA(Asp) + L-Aspartate + ATP <=> L-Aspartyl-tRNA(Asp) + Diphosphate + AMP (R05577, EC 6.1.1.12). Catalysed by aspartyl-tRNA synthetase: RY45_08275.
L-Glutamate => L-Glutamyl-tRNA(Glu). tRNA(Glu) + L-Glutamate + ATP <=> L-Glutamyl-tRNA(Glu) + Diphosphate + AMP (R05578, EC 6.1.1.17). Catalysed by glutamyl-tRNA synthetase: RY45_17750.
L-Serine => L-Seryl-tRNA(Sec). ATP + L-Serine + tRNA(Sec) <=> AMP + Diphosphate + L-Seryl-tRNA(Sec) (R08218, EC 6.1.1.11). Catalysed by seryl-tRNA synthetase: RY45_10045.
L-Seryl-tRNA(Sec) => L-Selenocysteinyl-tRNA(Sec). L-Seryl-tRNA(Sec) + Selenophosphoric acid <=> L-Selenocysteinyl-tRNA(Sec) + Orthophosphate (R08219, EC 2.9.1.1). Catalysed by L-seryl-tRNA(Ser) seleniumtransferase: RY45_13020, RY45_20480.

Other genes on the map
RY45_17735: tRNA-Ala [K14218]
RY45_05815: tRNA-Arg [K14219]
RY45_17865: tRNA-Asn [K14220]
RY45_15950: tRNA-Gly [K14225]
RY45_09955: tRNA-His [K14226]
RY45_04835: tRNA-Ile [K14227]
RY45_16320: tRNA-Met [K14230]
RY45_19905: tRNA-Phe [K14231]
RY45_21310: tRNA-Trp [K14235]
RY45_08445: tRNA-Tyr [K14236]
RY45_21095: tRNA-Tyr [K14236]
